Path2Models BMID000000140289: Riboflavin metabolism
Organism: Azoarcus sp. (strain BH72)
11 reactions and 11 genes.
The model assigns no subsystems; reactions are grouped by the KEGG pathway of their KEGG reaction, so a group may be only a fragment of its pathway. Arrows are two-way because the pipeline did not curate directions.

1. ATP:FMN adenylyltransferase, EC 2.7.7.2
   H(+) + ATP + flavin mononucleotide ⇌ diphosphate(3-) + FAD  (intracellular)
   Genes: azo1206

2. GTP 7,8-8,9-dihydrolase (diphosphate-forming), EC 3.5.4.25
   3 H2O + GTP ⇌ 2 H(+) + diphosphate(3-) + formate + 2,5-diamino-4-hydroxy-6-(5-phosphonatoribosylamino)pyrimidine(3-)  (intracellular)
   Genes: azo0319 or MetaCyc_GCO7_565_MONOMER

3. 2,5-Diamino-6-hydroxy-4-(5-phosphoribosylamino)-pyrimidine 2-aminohydrolase, EC 3.5.4.26
   H(+) + H2O + 2,5-diamino-4-hydroxy-6-(5-phosphonatoribosylamino)pyrimidine(3-) ⇌ NH4(+) + 5-amino-6-(5-phospho-D-ribosylamino)uracil  (intracellular)
   Genes: azo2803 or MetaCyc_GCO7_3048_MONOMER

4. 5-amino-6-(5-phosphoribitylamino)uracil:NADP+ 1'-oxidoreductase, EC 1.1.1.193
   H(+) + 5-amino-6-(5-phospho-D-ribosylamino)uracil + NADPH ⇌ 5-amino-6-(5-phospho-D-ribitylamino)uracil + NADP(+)  (intracellular)
   Genes: azo2803

5. R07280, EC 3.1.3.-
   5-amino-6-(D-ribitylamino)uracil + phosphate ⇌ 5-amino-6-(5-phospho-D-ribitylamino)uracil + H2O  (intracellular)

6. D-ribulose 5-phosphate formate-lyase (L-3,4-dihydroxybutan-2-one 4-phosphate-forming), EC 4.1.99.12
   H(+) + 1-deoxy-L-glycero-tetrulose 4-phosphate + formate ⇌ D-ribulose 5-phosphate(2-)  (intracellular)
   Genes: azo0319

7. ATP:riboflavin 5'-phosphotransferase, EC 2.7.1.26
   H(+) + flavin mononucleotide + ADP ⇌ riboflavin + ATP  (intracellular)
   Genes: azo1206 or MetaCyc_GCO7_1452_MONOMER

8. 6,7-Dimethyl-8-(1-D-ribityl)lumazine:6,7-dimethyl-8-(1-D-ribityl)lumazine 2,3-butanediyltransferase, EC 2.5.1.9
   H(+) + riboflavin + 5-amino-6-(D-ribitylamino)uracil ⇌ H(+) + 2 6,7-dimethyl-8-(1-D-ribityl)lumazine  (intracellular)
   Genes: azo0320 or MetaCyc_GCO7_564_MONOMER or MetaCyc_GCO7_566_MONOMER

9. 5-amino-6-(D-ribitylamino)uracil butanedionetransferase, EC 2.5.1.78, 2.5.1.9
   H(+) + 6,7-dimethyl-8-(1-D-ribityl)lumazine + 2 H2O + phosphate ⇌ H(+) + 1-deoxy-L-glycero-tetrulose 4-phosphate + 5-amino-6-(D-ribitylamino)uracil  (intracellular)
   Genes: azo0318 or MetaCyc_GCO7_564_MONOMER

10. CTP:riboflavin 5'-phosphotransferase, EC 2.7.1.161
   H(+) + CDP + flavin mononucleotide ⇌ riboflavin + CTP(3-)  (intracellular)
   Genes: azo1206

11. R09083, EC 1.14.99.40
   5,6-dimethylbenzimidazole + H2O + D-erythrose 4-phosphate(2-) ⇌ FMNH2 + dioxygen  (intracellular)
   Genes: azo3524